One subsystem of universal_model_io (krotlkpt/D_glgC_FBA), a genome-scale metabolic model of an organism or community that the file does not name: 2866 reactions (part 7 of 16).
The model file names no subsystems; reactions are grouped by the subsystem or pathway that their identifiers have in BiGG, VMH, KEGG or MetaCyc, so a group may be only a fragment of its pathway.

reaction | equation | compartment | EC | gene rule | PMID
Resistance-Nodulation-Cell Division (RND) TCDB:2.A.60.1.14 | S-glutathionyl-ethacrynic-acid [cytosol] + Bicarbonate [cytosol] + Taurocholic acid C26H45NO7S [extracellular space] → S-glutathionyl-ethacrynic-acid [extracellular space] + Bicarbonate [extracellular space] + Taurocholic acid C26H45NO7S [cytosol] | several | - | - | -
Na (+)Bile Acid Symporter Active Transport | Sodium [extracellular space] + Taurocholic acid C26H45NO7S [extracellular space] → Sodium [cytosol] + Taurocholic acid C26H45NO7S [cytosol] | several | - | - | -
Bile Acid Transport by ABCa8 | ATP C10H12N5O13P3 [cytosol] + H2O [cytosol] + Taurocholic acid C26H45NO7S [extracellular space] → ADP C10H12N5O10P2 [cytosol] + H+ [cytosol] + Phosphate [cytosol] + Taurocholic acid C26H45NO7S [cytosol] | several | - | - | -
Organic anion transporter 5 Utilized transport | Estrone 3-sulfate [extracellular space] → Estrone 3-sulfate [cytosol] | several | - | - | -
Estrone-Sulphate Transport by ABCa8 | ATP C10H12N5O13P3 [cytosol] + Estrone 3-sulfate [extracellular space] + H2O [cytosol] → ADP C10H12N5O10P2 [cytosol] + Estrone 3-sulfate [cytosol] + H+ [cytosol] + Phosphate [cytosol] | several | - | - | -
Resistance-Nodulation-Cell Division (RND) TCDB:2.A.60.1.14 | S-glutathionyl-ethacrynic-acid [cytosol] + Cholate c [extracellular space] + Bicarbonate [cytosol] → S-glutathionyl-ethacrynic-acid [extracellular space] + Cholate c [cytosol] + Bicarbonate [extracellular space] | several | - | - | -
Resistance-Nodulation-Cell Division (RND) TCDB:2.A.60.1.5 | S-glutathionyl-ethacrynic-acid [cytosol] + Bicarbonate [cytosol] + Prostaglandin F2alpha [extracellular space] → S-glutathionyl-ethacrynic-acid [extracellular space] + Bicarbonate [extracellular space] + Prostaglandin F2alpha [cytosol] | several | - | - | -
Resistance-Nodulation-Cell Division (RND) TCDB:2.A.60.1.5 | S-glutathionyl-ethacrynic-acid [cytosol] + Prostaglandin-g2 [extracellular space] + Bicarbonate [cytosol] → S-glutathionyl-ethacrynic-acid [extracellular space] + Prostaglandin-g2 [cytosol] + Bicarbonate [extracellular space] | several | - | - | -
ATP-Binding Cassette (ABC) Tcdb:3.A.1.208.15 | S-glutathionyl-ethacrynic-acid [cytosol] + ATP C10H12N5O13P3 [cytosol] + H2O [cytosol] → S-glutathionyl-ethacrynic-acid [extracellular space] + ADP C10H12N5O10P2 [cytosol] + H+ [cytosol] + Phosphate [cytosol] | several | - | - | -
Resistance-Nodulation-Cell Division (RND) TCDB:2.A.60.1.14 | S-glutathionyl-ethacrynic-acid [cytosol] + Glycocholate [extracellular space] + Bicarbonate [cytosol] → S-glutathionyl-ethacrynic-acid [extracellular space] + Glycocholate [cytosol] + Bicarbonate [extracellular space] | several | - | - | -
ABC bile acid transporter | ATP C10H12N5O13P3 [cytosol] + Glycocholate [cytosol] + H2O [cytosol] → ADP C10H12N5O10P2 [cytosol] + Glycocholate [extracellular space] + H+ [cytosol] + Phosphate [cytosol] | several | - | - | -
Glycocholate transport via sodium cotransport | Glycocholate [extracellular space] + 2 Sodium [extracellular space] → Glycocholate [cytosol] + 2 Sodium [cytosol] | several | - | - | -
Na(+)/bile acid cotransporter Active transport | Lepidimoide [extracellular space] + Glycocholate [extracellular space] → Lepidimoide [cytosol] + Glycocholate [cytosol] | several | - | - | -
Bile acid intracellular transport | Glycocholate [extracellular space] → Glycocholate [cytosol] | several | - | - | -
Glycocholate transport via bicarbonate countertransport | Glycocholate [extracellular space] + Bicarbonate [cytosol] → Glycocholate [cytosol] + Bicarbonate [extracellular space] | several | - | - | -
Resistance-Nodulation-Cell Division (RND) TCDB:2.A.60.1.14 | Glycocholate [extracellular space] + Reduced glutathione [cytosol] + Bicarbonate [cytosol] → Glycocholate [cytosol] + Reduced glutathione [extracellular space] + Bicarbonate [extracellular space] | several | - | - | -
Resistance-Nodulation-Cell Division (RND) TCDB:2.A.60.1.14 | S-glutathionyl-2-4-dinitrobenzene [cytosol] + Glycocholate [extracellular space] + Bicarbonate [cytosol] → S-glutathionyl-2-4-dinitrobenzene [extracellular space] + Glycocholate [cytosol] + Bicarbonate [extracellular space] | several | - | - | -
Glycoside-Pentoside-Hexuronide (Gph):Cation Symporter Tcdb:2.A.28.1.1 | Glycocholate [extracellular space] + Sodium [extracellular space] → Glycocholate [cytosol] + Sodium [cytosol] | several | - | - | -
Resistance-Nodulation-Cell Division (RND) TCDB:2.A.60.1.14 | Taurolithocholate [extracellular space] + S-glutathionyl-ethacrynic-acid [cytosol] + Bicarbonate [cytosol] → Taurolithocholate [cytosol] + S-glutathionyl-ethacrynic-acid [extracellular space] + Bicarbonate [extracellular space] | several | - | - | -
Resistance-Nodulation-Cell Division (RND) TCDB:2.A.60.1.14 | Glycolithocholate [extracellular space] + S-glutathionyl-ethacrynic-acid [cytosol] + Bicarbonate [cytosol] → Glycolithocholate [cytosol] + S-glutathionyl-ethacrynic-acid [extracellular space] + Bicarbonate [extracellular space] | several | - | - | -
Resistance-Nodulation-Cell Division (RND) TCDB:2.A.60.1.14 | Glycoursodeoxycholate [extracellular space] + S-glutathionyl-ethacrynic-acid [cytosol] + Bicarbonate [cytosol] → Glycoursodeoxycholate [cytosol] + S-glutathionyl-ethacrynic-acid [extracellular space] + Bicarbonate [extracellular space] | several | - | - | -
Resistance-Nodulation-Cell Division (RND) TCDB:2.A.60.1.14 | 2-[(4R)-4-[(1S,2S,5R,7R,10R,11S,14R,15R)-2,15-dimethyl-5-(sulfonatooxy)tetracyclo[8.7.0.0^{2,7}.0^{11,15}]heptadecan-14-yl]pentanamido]ethane-1-sulfonate [extracellular space] + S-glutathionyl-ethacrynic-acid [cytosol] + Bicarbonate [cytosol] → 2-[(4R)-4-[(1S,2S,5R,7R,10R,11S,14R,15R)-2,15-dimethyl-5-(sulfonatooxy)tetracyclo[8.7.0.0^{2,7}.0^{11,15}]heptadecan-14-yl]pentanamido]ethane-1-sulfonate [cytosol] + S-glutathionyl-ethacrynic-acid [extracellular space] + Bicarbonate [extracellular space] | several | - | - | -
Resistance-Nodulation-Cell Division (RND) TCDB:2.A.60.1.14 | S-glutathionyl-ethacrynic-acid [cytosol] + Bilirubin cytosol [extracellular space] + Bicarbonate [cytosol] → S-glutathionyl-ethacrynic-acid [extracellular space] + Bilirubin cytosol [cytosol] + Bicarbonate [extracellular space] | several | - | - | -
Resistance-Nodulation-Cell Division (RND) TCDB:2.A.60.1.14 | S-glutathionyl-ethacrynic-acid [cytosol] + Bicarbonate [cytosol] + Triiodothyronine [extracellular space] → S-glutathionyl-ethacrynic-acid [extracellular space] + Bicarbonate [extracellular space] + Triiodothyronine [cytosol] | several | - | - | -
Resistance-Nodulation-Cell Division (RND) TCDB:2.A.60.1.5 | S-glutathionyl-ethacrynic-acid [cytosol] + Bicarbonate [cytosol] + Leukotriene C4 ER [extracellular space] → S-glutathionyl-ethacrynic-acid [extracellular space] + Bicarbonate [extracellular space] + Leukotriene C4 ER [cytosol] | several | - | - | -
Resistance-Nodulation-Cell Division (RND) TCDB:2.A.60.1.5 | S-glutathionyl-ethacrynic-acid [cytosol] + Bicarbonate [cytosol] + Leukotriene D4 ER [extracellular space] → S-glutathionyl-ethacrynic-acid [extracellular space] + Bicarbonate [extracellular space] + Leukotriene D4 ER [cytosol] | several | - | - | -
Resistance-Nodulation-Cell Division (RND) TCDB:2.A.60.1.5 | Thromboxane-b2 [extracellular space] + S-glutathionyl-ethacrynic-acid [cytosol] + Bicarbonate [cytosol] → Thromboxane-b2 [cytosol] + S-glutathionyl-ethacrynic-acid [extracellular space] + Bicarbonate [extracellular space] | several | - | - | -
Resistance-Nodulation-Cell Division (RND) TCDB:2.A.60.1.5 | S-glutathionyl-ethacrynic-acid [cytosol] + Bicarbonate [cytosol] + Leukotriene A4 cytosol [extracellular space] → S-glutathionyl-ethacrynic-acid [extracellular space] + Bicarbonate [extracellular space] + Leukotriene A4 cytosol [cytosol] | several | - | - | -
Resistance-Nodulation-Cell Division (RND) TCDB:2.A.60.1.5 | S-glutathionyl-ethacrynic-acid [cytosol] + Bicarbonate [cytosol] + Leukotriene B4(1-) [extracellular space] → S-glutathionyl-ethacrynic-acid [extracellular space] + Bicarbonate [extracellular space] + Leukotriene B4(1-) [cytosol] | several | - | - | -
Resistance-Nodulation-Cell Division (RND) TCDB:2.A.60.1.5 | S-glutathionyl-ethacrynic-acid [cytosol] + Bicarbonate [cytosol] + Leukotriene E4 cytosol [extracellular space] → S-glutathionyl-ethacrynic-acid [extracellular space] + Bicarbonate [extracellular space] + Leukotriene E4 cytosol [cytosol] | several | - | - | -
Resistance-Nodulation-Cell Division (RND) TCDB:2.A.60.1.5 | S-glutathionyl-ethacrynic-acid [cytosol] + Prostaglandin-b2 [extracellular space] + Bicarbonate [cytosol] → S-glutathionyl-ethacrynic-acid [extracellular space] + Prostaglandin-b2 [cytosol] + Bicarbonate [extracellular space] | several | - | - | -
Resistance-Nodulation-Cell Division (RND) TCDB:2.A.60.1.5 | S-glutathionyl-ethacrynic-acid [cytosol] + Prostaglandin C1(1-) [extracellular space] + Bicarbonate [cytosol] → S-glutathionyl-ethacrynic-acid [extracellular space] + Prostaglandin C1(1-) [cytosol] + Bicarbonate [extracellular space] | several | - | - | -
Resistance-Nodulation-Cell Division (RND) TCDB:2.A.60.1.5 | S-glutathionyl-ethacrynic-acid [cytosol] + Prostaglandin-c2 [extracellular space] + Bicarbonate [cytosol] → S-glutathionyl-ethacrynic-acid [extracellular space] + Prostaglandin-c2 [cytosol] + Bicarbonate [extracellular space] | several | - | - | -
Resistance-Nodulation-Cell Division (RND) TCDB:2.A.60.1.5 | S-glutathionyl-ethacrynic-acid [cytosol] + Prostaglandin-d1 [extracellular space] + Bicarbonate [cytosol] → S-glutathionyl-ethacrynic-acid [extracellular space] + Prostaglandin-d1 [cytosol] + Bicarbonate [extracellular space] | several | - | - | -
Resistance-Nodulation-Cell Division (RND) TCDB:2.A.60.1.5 | S-glutathionyl-ethacrynic-acid [cytosol] + Prostaglandin-f1alpha [extracellular space] + Bicarbonate [cytosol] → S-glutathionyl-ethacrynic-acid [extracellular space] + Prostaglandin-f1alpha [cytosol] + Bicarbonate [extracellular space] | several | - | - | -
Resistance-Nodulation-Cell Division (RND) TCDB:2.A.60.1.5 | S-glutathionyl-ethacrynic-acid [cytosol] + Prostaglandin-f2beta [extracellular space] + Bicarbonate [cytosol] → S-glutathionyl-ethacrynic-acid [extracellular space] + Prostaglandin-f2beta [cytosol] + Bicarbonate [extracellular space] | several | - | - | -
Resistance-Nodulation-Cell Division (RND) TCDB:2.A.60.1.5 | S-glutathionyl-ethacrynic-acid [cytosol] + Bicarbonate [cytosol] + Prostaglandin H2 [extracellular space] → S-glutathionyl-ethacrynic-acid [extracellular space] + Bicarbonate [extracellular space] + Prostaglandin H2 [cytosol] | several | - | - | -
Resistance-Nodulation-Cell Division (RND) TCDB:2.A.60.1.5 | S-glutathionyl-ethacrynic-acid [cytosol] + Bicarbonate [cytosol] + Prostaglandin I2 [extracellular space] → S-glutathionyl-ethacrynic-acid [extracellular space] + Bicarbonate [extracellular space] + Prostaglandin I2 [cytosol] | several | - | - | -
Formation of Prostaglandin I2 | Prostaglandin I2 → 15-Keto-Prostaglandin F2A | cytosol | - | - | -
Resistance-Nodulation-Cell Division (RND) TCDB:2.A.60.1.14 | Acetylcholine [extracellular space] + Reduced glutathione [cytosol] + Bicarbonate [cytosol] → Acetylcholine [cytosol] + Reduced glutathione [extracellular space] + Bicarbonate [extracellular space] | several | - | - | -
Acetylcholine Secretion via Secretory Vesicle (ATP Driven) | Acetylcholine [cytosol] + ATP C10H12N5O13P3 [cytosol] + H2O [cytosol] → Acetylcholine [extracellular space] + ADP C10H12N5O10P2 [cytosol] + H+ [cytosol] + Phosphate [cytosol] | several | - | - | -
Major Facilitator(MFS) TCDB:2.A.1.19.1 | Acetylcholine [extracellular space] → Acetylcholine [cytosol] | several | - | - | -
Acetylcholine secretion via secretory vesicle (ATP driven) | 3 Acetylcholine [cytosol] + 2 ATP C10H12N5O13P3 [cytosol] + 2 H2O [cytosol] → 3 Acetylcholine [extracellular space] + 2 ADP C10H12N5O10P2 [cytosol] + 2 H+ [cytosol] + 2 Phosphate [cytosol] | several | - | - | -
DOPAt4 LPAREN 2 RPAREN r | Dopamine [extracellular space] + 2 Sodium [extracellular space] → Dopamine [cytosol] + 2 Sodium [cytosol] | several | - | - | -
Dopamine secretion via secretory vesicle (ATP driven) | 2 ATP C10H12N5O13P3 [cytosol] + 3 Dopamine [cytosol] + 2 H2O [cytosol] → 2 ADP C10H12N5O10P2 [cytosol] + 3 Dopamine [extracellular space] + 2 H+ [cytosol] + 2 Phosphate [cytosol] | several | - | - | -
Resistance-Nodulation-Cell Division (RND) TCDB:2.A.60.1.14 | Dopamine [extracellular space] + Reduced glutathione [cytosol] + Bicarbonate [cytosol] → Dopamine [cytosol] + Reduced glutathione [extracellular space] + Bicarbonate [extracellular space] | several | - | - | -
Secretion of Dopamine via Secretory Vesicle (ATP Driven) | ATP C10H12N5O13P3 [cytosol] + Dopamine [cytosol] + H2O [cytosol] → ADP C10H12N5O10P2 [cytosol] + Dopamine [extracellular space] + H+ [cytosol] + Phosphate [cytosol] | several | - | - | -
HMR 9614 | Dopamine [extracellular space] + Sodium [extracellular space] → Dopamine [cytosol] + Sodium [cytosol] | several | - | - | -
Dopamine uniport | Dopamine [extracellular space] → Dopamine [cytosol] | several | - | - | -
Dopa Transport by Ent4 | Dopamine [extracellular space] + H+ [extracellular space] → Dopamine [cytosol] + H+ [cytosol] | several | - | - | -
ATP-binding Cassette (ABC) TCDB:3.A.1.201.2 | ATP C10H12N5O13P3 [cytosol] + H2O [cytosol] + Taurochenodeoxycholate [cytosol] → ADP C10H12N5O10P2 [cytosol] + H+ [cytosol] + Phosphate [cytosol] + Taurochenodeoxycholate [extracellular space] | several | - | - | -
Bile acid intracellular transport | Taurochenodeoxycholate [extracellular space] → Taurochenodeoxycholate [cytosol] | several | - | - | -
Glycoside-Pentoside-Hexuronide (GPH):Cation Symporter TCDB:2.A.28.1.1 | 2 Sodium [extracellular space] + Taurochenodeoxycholate [extracellular space] → 2 Sodium [cytosol] + Taurochenodeoxycholate [cytosol] | several | - | - | -
Resistance-Nodulation-Cell Division (RND) TCDB:2.A.60.1.14 | Reduced glutathione [cytosol] + Bicarbonate [cytosol] + Taurochenodeoxycholate [extracellular space] → Reduced glutathione [extracellular space] + Bicarbonate [extracellular space] + Taurochenodeoxycholate [cytosol] | several | - | - | -
Resistance-Nodulation-Cell Division (RND) TCDB:2.A.60.1.14 | Glutathionyl-leuc4 [cytosol] + Bicarbonate [cytosol] + Taurochenodeoxycholate [extracellular space] → Glutathionyl-leuc4 [extracellular space] + Bicarbonate [extracellular space] + Taurochenodeoxycholate [cytosol] | several | - | - | -
Resistance-Nodulation-Cell Division (RND) TCDB:2.A.60.1.5 | S-glutathionyl-2-4-dinitrobenzene [cytosol] + Prostaglandin-f1alpha [extracellular space] + Bicarbonate [cytosol] → S-glutathionyl-2-4-dinitrobenzene [extracellular space] + Prostaglandin-f1alpha [cytosol] + Bicarbonate [extracellular space] | several | - | - | -
Resistance-Nodulation-Cell Division (RND) TCDB:2.A.60.1.5 | S-glutathionyl-2-4-dinitrobenzene [cytosol] + Prostaglandin-f2beta [extracellular space] + Bicarbonate [cytosol] → S-glutathionyl-2-4-dinitrobenzene [extracellular space] + Prostaglandin-f2beta [cytosol] + Bicarbonate [extracellular space] | several | - | - | -
Resistance-Nodulation-Cell Division (RND) TCDB:2.A.60.1.5 | S-glutathionyl-2-4-dinitrobenzene [cytosol] + Bicarbonate [cytosol] + Prostaglandin H2 [extracellular space] → S-glutathionyl-2-4-dinitrobenzene [extracellular space] + Bicarbonate [extracellular space] + Prostaglandin H2 [cytosol] | several | - | - | -
ATP-Binding Cassette (ABC) Tcdb:3.A.1.208.15 | S-glutathionyl-2-4-dinitrobenzene [cytosol] + ATP C10H12N5O13P3 [cytosol] + H2O [cytosol] → S-glutathionyl-2-4-dinitrobenzene [extracellular space] + ADP C10H12N5O10P2 [cytosol] + H+ [cytosol] + Phosphate [cytosol] | several | - | - | -
Resistance-Nodulation-Cell Division (RND) TCDB:2.A.60.1.14 | Chenodeoxycholate [extracellular space] + S-glutathionyl-2-4-dinitrobenzene [cytosol] + Bicarbonate [cytosol] → Chenodeoxycholate [cytosol] + S-glutathionyl-2-4-dinitrobenzene [extracellular space] + Bicarbonate [extracellular space] | several | - | - | -
ATP-binding Cassette (ABC) TCDB:3.A.1.208.2 | Chenodeoxycholate [cytosol] + ATP C10H12N5O13P3 [cytosol] + H2O [cytosol] → Chenodeoxycholate [extracellular space] + ADP C10H12N5O10P2 [cytosol] + H+ [cytosol] + Phosphate [cytosol] | several | - | - | -
Glycoside-Pentoside-Hexuronide (GPH):Cation Symporter TCDB:2.A.28.1.1 | Chenodeoxycholate [extracellular space] + 2 Sodium [extracellular space] → Chenodeoxycholate [cytosol] + 2 Sodium [cytosol] | several | - | - | -
Resistance-Nodulation-Cell Division (RND) TCDB:2.A.60.1.14 | Chenodeoxycholate [extracellular space] + Glutathionyl-leuc4 [cytosol] + Bicarbonate [cytosol] → Chenodeoxycholate [cytosol] + Glutathionyl-leuc4 [extracellular space] + Bicarbonate [extracellular space] | several | - | - | -
Resistance-Nodulation-Cell Division (RND) TCDB:2.A.60.1.14 | Lithocholate [extracellular space] + S-glutathionyl-2-4-dinitrobenzene [cytosol] + Bicarbonate [cytosol] → Lithocholate [cytosol] + S-glutathionyl-2-4-dinitrobenzene [extracellular space] + Bicarbonate [extracellular space] | several | - | - | -
Resistance-Nodulation-Cell Division (RND) TCDB:2.A.60.1.14 | Glycoursodeoxycholate [extracellular space] + S-glutathionyl-2-4-dinitrobenzene [cytosol] + Bicarbonate [cytosol] → Glycoursodeoxycholate [cytosol] + S-glutathionyl-2-4-dinitrobenzene [extracellular space] + Bicarbonate [extracellular space] | several | - | - | -
Resistance-Nodulation-Cell Division (RND) TCDB:2.A.60.1.14 | Sulfoglycolithocholate(2-) [extracellular space] + S-glutathionyl-2-4-dinitrobenzene [cytosol] + Bicarbonate [cytosol] → Sulfoglycolithocholate(2-) [cytosol] + S-glutathionyl-2-4-dinitrobenzene [extracellular space] + Bicarbonate [extracellular space] | several | - | - | -
Resistance-Nodulation-Cell Division (RND) TCDB:2.A.60.1.14 | S-glutathionyl-2-4-dinitrobenzene [cytosol] + Bilirubin cytosol [extracellular space] + Bicarbonate [cytosol] → S-glutathionyl-2-4-dinitrobenzene [extracellular space] + Bilirubin cytosol [cytosol] + Bicarbonate [extracellular space] | several | - | - | -
Resistance-Nodulation-Cell Division (RND) TCDB:2.A.60.1.14 | S-glutathionyl-2-4-dinitrobenzene [cytosol] + Bicarbonate [cytosol] + Triiodothyronine [extracellular space] → S-glutathionyl-2-4-dinitrobenzene [extracellular space] + Bicarbonate [extracellular space] + Triiodothyronine [cytosol] | several | - | - | -
Resistance-Nodulation-Cell Division (RND) TCDB:2.A.60.1.5 | S-glutathionyl-2-4-dinitrobenzene [cytosol] + Bicarbonate [cytosol] + Leukotriene C4 ER [extracellular space] → S-glutathionyl-2-4-dinitrobenzene [extracellular space] + Bicarbonate [extracellular space] + Leukotriene C4 ER [cytosol] | several | - | - | -
Resistance-Nodulation-Cell Division (RND) TCDB:2.A.60.1.5 | S-glutathionyl-2-4-dinitrobenzene [cytosol] + Bicarbonate [cytosol] + Leukotriene D4 ER [extracellular space] → S-glutathionyl-2-4-dinitrobenzene [extracellular space] + Bicarbonate [extracellular space] + Leukotriene D4 ER [cytosol] | several | - | - | -
Resistance-Nodulation-Cell Division (RND) TCDB:2.A.60.1.5 | S-glutathionyl-2-4-dinitrobenzene [cytosol] + Bicarbonate [cytosol] + Leukotriene F4 cytosol [extracellular space] → S-glutathionyl-2-4-dinitrobenzene [extracellular space] + Bicarbonate [extracellular space] + Leukotriene F4 cytosol [cytosol] | several | - | - | -
Resistance-Nodulation-Cell Division (RND) TCDB:2.A.60.1.5 | S-glutathionyl-2-4-dinitrobenzene [cytosol] + Prostaglandin A1(1-) [extracellular space] + Bicarbonate [cytosol] → S-glutathionyl-2-4-dinitrobenzene [extracellular space] + Prostaglandin A1(1-) [cytosol] + Bicarbonate [extracellular space] | several | - | - | -
Resistance-Nodulation-Cell Division (RND) TCDB:2.A.60.1.5 | S-glutathionyl-2-4-dinitrobenzene [cytosol] + Prostaglandin-b1 [extracellular space] + Bicarbonate [cytosol] → S-glutathionyl-2-4-dinitrobenzene [extracellular space] + Prostaglandin-b1 [cytosol] + Bicarbonate [extracellular space] | several | - | - | -
Resistance-Nodulation-Cell Division (RND) TCDB:2.A.60.1.5 | S-glutathionyl-2-4-dinitrobenzene [cytosol] + Prostaglandin C1(1-) [extracellular space] + Bicarbonate [cytosol] → S-glutathionyl-2-4-dinitrobenzene [extracellular space] + Prostaglandin C1(1-) [cytosol] + Bicarbonate [extracellular space] | several | - | - | -
Resistance-Nodulation-Cell Division (RND) TCDB:2.A.60.1.5 | S-glutathionyl-2-4-dinitrobenzene [cytosol] + Prostaglandin-c2 [extracellular space] + Bicarbonate [cytosol] → S-glutathionyl-2-4-dinitrobenzene [extracellular space] + Prostaglandin-c2 [cytosol] + Bicarbonate [extracellular space] | several | - | - | -
Resistance-Nodulation-Cell Division (RND) TCDB:2.A.60.1.5 | S-glutathionyl-2-4-dinitrobenzene [cytosol] + Prostaglandin-d1 [extracellular space] + Bicarbonate [cytosol] → S-glutathionyl-2-4-dinitrobenzene [extracellular space] + Prostaglandin-d1 [cytosol] + Bicarbonate [extracellular space] | several | - | - | -
Resistance-Nodulation-Cell Division (RND) TCDB:2.A.60.1.5 | S-glutathionyl-2-4-dinitrobenzene [cytosol] + Bicarbonate [cytosol] + Prostaglandin D2 [extracellular space] → S-glutathionyl-2-4-dinitrobenzene [extracellular space] + Bicarbonate [extracellular space] + Prostaglandin D2 [cytosol] | several | - | - | -
Resistance-Nodulation-Cell Division (RND) TCDB:2.A.60.1.5 | S-glutathionyl-2-4-dinitrobenzene [cytosol] + Prostaglandin-d3 [extracellular space] + Bicarbonate [cytosol] → S-glutathionyl-2-4-dinitrobenzene [extracellular space] + Prostaglandin-d3 [cytosol] + Bicarbonate [extracellular space] | several | - | - | -
Resistance-Nodulation-Cell Division (RND) TCDB:2.A.60.1.5 | S-glutathionyl-2-4-dinitrobenzene [cytosol] + Bicarbonate [cytosol] + Prostaglandin F2alpha [extracellular space] → S-glutathionyl-2-4-dinitrobenzene [extracellular space] + Bicarbonate [extracellular space] + Prostaglandin F2alpha [cytosol] | several | - | - | -
Resistance-Nodulation-Cell Division (RND) TCDB:2.A.60.1.5 | S-glutathionyl-2-4-dinitrobenzene [cytosol] + Prostaglandin-g2 [extracellular space] + Bicarbonate [cytosol] → S-glutathionyl-2-4-dinitrobenzene [extracellular space] + Prostaglandin-g2 [cytosol] + Bicarbonate [extracellular space] | several | - | - | -
Resistance-Nodulation-Cell Division (RND) TCDB:2.A.60.1.5 | S-glutathionyl-2-4-dinitrobenzene [cytosol] + Bicarbonate [cytosol] + Prostaglandin I2 [extracellular space] → S-glutathionyl-2-4-dinitrobenzene [extracellular space] + Bicarbonate [extracellular space] + Prostaglandin I2 [cytosol] | several | - | - | -
Resistance-Nodulation-Cell Division (RND) TCDB:2.A.60.1.5 | Glutathionyl-leuc4 [cytosol] + Prostaglandin-f2beta [extracellular space] + Bicarbonate [cytosol] → Glutathionyl-leuc4 [extracellular space] + Prostaglandin-f2beta [cytosol] + Bicarbonate [extracellular space] | several | - | - | -
Resistance-Nodulation-Cell Division (RND) TCDB:2.A.60.1.5 | Glutathionyl-leuc4 [cytosol] + Bicarbonate [cytosol] + Prostaglandin H2 [extracellular space] → Glutathionyl-leuc4 [extracellular space] + Bicarbonate [extracellular space] + Prostaglandin H2 [cytosol] | several | - | - | -
ATP-Binding Cassette (ABC) Tcdb:3.A.1.208.15 | Glutathionyl-leuc4 [cytosol] + ATP C10H12N5O13P3 [cytosol] + H2O [cytosol] → Glutathionyl-leuc4 [extracellular space] + ADP C10H12N5O10P2 [cytosol] + H+ [cytosol] + Phosphate [cytosol] | several | - | - | -
ATP-binding Cassette (ABC) TCDB:3.A.1.208.15 | Glutathionyl-leuc4 [cytosol] + ATP C10H12N5O13P3 [cytosol] + H2O [cytosol] → Glutathionyl-leuc4 [extracellular space] + ADP C10H12N5O10P2 [cytosol] + 2 H+ [cytosol] + Phosphate [cytosol] | several | - | - | -
Resistance-Nodulation-Cell Division (RND) TCDB:2.A.60.1.14 | Taurolithocholate [extracellular space] + Glutathionyl-leuc4 [cytosol] + Bicarbonate [cytosol] → Taurolithocholate [cytosol] + Glutathionyl-leuc4 [extracellular space] + Bicarbonate [extracellular space] | several | - | - | -
Resistance-Nodulation-Cell Division (RND) TCDB:2.A.60.1.14 | Tauroursodeoxycholate [extracellular space] + Glutathionyl-leuc4 [cytosol] + Bicarbonate [cytosol] → Tauroursodeoxycholate [cytosol] + Glutathionyl-leuc4 [extracellular space] + Bicarbonate [extracellular space] | several | - | - | -
Resistance-Nodulation-Cell Division (RND) TCDB:2.A.60.1.14 | Glutathionyl-leuc4 [cytosol] + Bilirubin cytosol [extracellular space] + Bicarbonate [cytosol] → Glutathionyl-leuc4 [extracellular space] + Bilirubin cytosol [cytosol] + Bicarbonate [extracellular space] | several | - | - | -
Resistance-Nodulation-Cell Division (RND) TCDB:2.A.60.1.14 | Glutathionyl-leuc4 [cytosol] + Bicarbonate [cytosol] + L-Thyroxine [extracellular space] → Glutathionyl-leuc4 [extracellular space] + Bicarbonate [extracellular space] + L-Thyroxine [cytosol] | several | - | - | -
Resistance-Nodulation-Cell Division (RND) TCDB:2.A.60.1.14 | Glutathionyl-leuc4 [cytosol] + Bicarbonate [cytosol] + Triiodothyronine [extracellular space] → Glutathionyl-leuc4 [extracellular space] + Bicarbonate [extracellular space] + Triiodothyronine [cytosol] | several | - | - | -
Resistance-Nodulation-Cell Division (RND) TCDB:2.A.60.1.14 | Reverse-triiodthyronine [extracellular space] + Glutathionyl-leuc4 [cytosol] + Bicarbonate [cytosol] → Reverse-triiodthyronine [cytosol] + Glutathionyl-leuc4 [extracellular space] + Bicarbonate [extracellular space] | several | - | - | -
Resistance-Nodulation-Cell Division (RND) TCDB:2.A.60.1.5 | Thromboxane-b2 [extracellular space] + Glutathionyl-leuc4 [cytosol] + Bicarbonate [cytosol] → Thromboxane-b2 [cytosol] + Glutathionyl-leuc4 [extracellular space] + Bicarbonate [extracellular space] | several | - | - | -
Resistance-Nodulation-Cell Division (RND) TCDB:2.A.60.1.5 | Glutathionyl-leuc4 [cytosol] + Bicarbonate [cytosol] + Leukotriene A4 cytosol [extracellular space] → Glutathionyl-leuc4 [extracellular space] + Bicarbonate [extracellular space] + Leukotriene A4 cytosol [cytosol] | several | - | - | -
Resistance-Nodulation-Cell Division (RND) TCDB:2.A.60.1.5 | Glutathionyl-leuc4 [cytosol] + Prostaglandin A1(1-) [extracellular space] + Bicarbonate [cytosol] → Glutathionyl-leuc4 [extracellular space] + Prostaglandin A1(1-) [cytosol] + Bicarbonate [extracellular space] | several | - | - | -
Resistance-Nodulation-Cell Division (RND) TCDB:2.A.60.1.5 | Glutathionyl-leuc4 [cytosol] + Prostaglandin-b2 [extracellular space] + Bicarbonate [cytosol] → Glutathionyl-leuc4 [extracellular space] + Prostaglandin-b2 [cytosol] + Bicarbonate [extracellular space] | several | - | - | -
Resistance-Nodulation-Cell Division (RND) TCDB:2.A.60.1.5 | Glutathionyl-leuc4 [cytosol] + Prostaglandin C1(1-) [extracellular space] + Bicarbonate [cytosol] → Glutathionyl-leuc4 [extracellular space] + Prostaglandin C1(1-) [cytosol] + Bicarbonate [extracellular space] | several | - | - | -
Resistance-Nodulation-Cell Division (RND) TCDB:2.A.60.1.5 | Glutathionyl-leuc4 [cytosol] + Prostaglandin-d1 [extracellular space] + Bicarbonate [cytosol] → Glutathionyl-leuc4 [extracellular space] + Prostaglandin-d1 [cytosol] + Bicarbonate [extracellular space] | several | - | - | -
Resistance-Nodulation-Cell Division (RND) TCDB:2.A.60.1.5 | Glutathionyl-leuc4 [cytosol] + Bicarbonate [cytosol] + Prostaglandin D2 [extracellular space] → Glutathionyl-leuc4 [extracellular space] + Bicarbonate [extracellular space] + Prostaglandin D2 [cytosol] | several | - | - | -
Resistance-Nodulation-Cell Division (RND) TCDB:2.A.60.1.5 | Glutathionyl-leuc4 [cytosol] + Prostaglandin-f1alpha [extracellular space] + Bicarbonate [cytosol] → Glutathionyl-leuc4 [extracellular space] + Prostaglandin-f1alpha [cytosol] + Bicarbonate [extracellular space] | several | - | - | -
Resistance-Nodulation-Cell Division (RND) TCDB:2.A.60.1.5 | Glutathionyl-leuc4 [cytosol] + Bicarbonate [cytosol] + Prostaglandin F2alpha [extracellular space] → Glutathionyl-leuc4 [extracellular space] + Bicarbonate [extracellular space] + Prostaglandin F2alpha [cytosol] | several | - | - | -
Resistance-Nodulation-Cell Division (RND) TCDB:2.A.60.1.5 | Glutathionyl-leuc4 [cytosol] + Prostaglandin-g2 [extracellular space] + Bicarbonate [cytosol] → Glutathionyl-leuc4 [extracellular space] + Prostaglandin-g2 [cytosol] + Bicarbonate [extracellular space] | several | - | - | -
Resistance-Nodulation-Cell Division (RND) TCDB:2.A.60.1.5 | Glutathionyl-leuc4 [cytosol] + Bicarbonate [cytosol] + Prostaglandin I2 [extracellular space] → Glutathionyl-leuc4 [extracellular space] + Bicarbonate [extracellular space] + Prostaglandin I2 [cytosol] | several | - | - | -
Resistance-Nodulation-Cell Division (RND) TCDB:2.A.60.1.14 | Reduced glutathione [cytosol] + Bicarbonate [cytosol] + Histamine extracellular [extracellular space] → Reduced glutathione [extracellular space] + Bicarbonate [extracellular space] + Histamine extracellular [cytosol] | several | - | - | -
Histamine secretion via secretory vesicle (ATP driven) | 2 ATP C10H12N5O13P3 [cytosol] + 2 H2O [cytosol] + 3 Histamine extracellular [cytosol] → 2 ADP C10H12N5O10P2 [cytosol] + 2 H+ [cytosol] + 3 Histamine extracellular [extracellular space] + 2 Phosphate [cytosol] | several | - | - | -
Histamine uniport | Histamine extracellular [extracellular space] → Histamine extracellular [cytosol] | several | - | - | -
Histamine Secretion via Secretory Vesicle (ATP Driven) | ATP C10H12N5O13P3 [cytosol] + H2O [cytosol] + Histamine extracellular [cytosol] → ADP C10H12N5O10P2 [cytosol] + H+ [cytosol] + Histamine extracellular [extracellular space] + Phosphate [cytosol] | several | - | - | -
S-Adenosyl-L-Methionine:Histamine N-Tele-Methyltransferase, Extracellular | S-Adenosyl-L-methionine + Histamine extracellular → S-Adenosyl-L-homocysteine + H+ + N-Methylhistamine | extracellular space | - | - | -
Transport of S-adenosyl-L-homocysteine | S-Adenosyl-L-homocysteine [extracellular space] → S-Adenosyl-L-homocysteine [cytosol] | several | - | - | -
Resistance-Nodulation-Cell Division (RND) TCDB:2.A.60.1.2 | Reduced glutathione [cytosol] + Bicarbonate [cytosol] + Leukotriene D4 ER [extracellular space] → Reduced glutathione [extracellular space] + Bicarbonate [extracellular space] + Leukotriene D4 ER [cytosol] | several | - | - | -
Resistance-Nodulation-Cell Division (RND) TCDB:2.A.60.1.2 | Reduced glutathione [cytosol] + Bicarbonate [cytosol] + Leukotriene B4(1-) [extracellular space] → Reduced glutathione [extracellular space] + Bicarbonate [extracellular space] + Leukotriene B4(1-) [cytosol] | several | - | - | -
Resistance-Nodulation-Cell Division (RND) TCDB:2.A.60.1.2 | Reduced glutathione [cytosol] + Bicarbonate [cytosol] + Leukotriene F4 cytosol [extracellular space] → Reduced glutathione [extracellular space] + Bicarbonate [extracellular space] + Leukotriene F4 cytosol [cytosol] | several | - | - | -
Resistance-Nodulation-Cell Division (RND) TCDB:2.A.60.1.2 | Prostaglandin A1(1-) [extracellular space] + Reduced glutathione [cytosol] + Bicarbonate [cytosol] → Prostaglandin A1(1-) [cytosol] + Reduced glutathione [extracellular space] + Bicarbonate [extracellular space] | several | - | - | -
Resistance-Nodulation-Cell Division (RND) TCDB:2.A.60.1.2 | Prostaglandin-b1 [extracellular space] + Reduced glutathione [cytosol] + Bicarbonate [cytosol] → Prostaglandin-b1 [cytosol] + Reduced glutathione [extracellular space] + Bicarbonate [extracellular space] | several | - | - | -
Resistance-Nodulation-Cell Division (RND) TCDB:2.A.60.1.2 | Prostaglandin-b2 [extracellular space] + Reduced glutathione [cytosol] + Bicarbonate [cytosol] → Prostaglandin-b2 [cytosol] + Reduced glutathione [extracellular space] + Bicarbonate [extracellular space] | several | - | - | -
Resistance-Nodulation-Cell Division (RND) TCDB:2.A.60.1.2 | Prostaglandin-d3 [extracellular space] + Reduced glutathione [cytosol] + Bicarbonate [cytosol] → Prostaglandin-d3 [cytosol] + Reduced glutathione [extracellular space] + Bicarbonate [extracellular space] | several | - | - | -
Resistance-Nodulation-Cell Division (RND) TCDB:2.A.60.1.2 | Prostaglandin-g2 [extracellular space] + Reduced glutathione [cytosol] + Bicarbonate [cytosol] → Prostaglandin-g2 [cytosol] + Reduced glutathione [extracellular space] + Bicarbonate [extracellular space] | several | - | - | -
Resistance-Nodulation-Cell Division (RND) TCDB:2.A.60.1.2 | Reduced glutathione [cytosol] + Bicarbonate [cytosol] + Prostaglandin I2 [extracellular space] → Reduced glutathione [extracellular space] + Bicarbonate [extracellular space] + Prostaglandin I2 [cytosol] | several | - | - | -
ATP-binding Cassette (ABC) TCDB:3.A.1.208.15 | ATP C10H12N5O13P3 [cytosol] + Reduced glutathione [cytosol] + H2O [cytosol] → ADP C10H12N5O10P2 [cytosol] + Reduced glutathione [extracellular space] + H+ [cytosol] + Phosphate [cytosol] | several | - | - | -
Resistance-Nodulation-Cell Division (RND) TCDB:2.A.60.1.14 | Taurolithocholate [extracellular space] + Reduced glutathione [cytosol] + Bicarbonate [cytosol] → Taurolithocholate [cytosol] + Reduced glutathione [extracellular space] + Bicarbonate [extracellular space] | several | - | - | -
Resistance-Nodulation-Cell Division (RND) TCDB:2.A.60.1.14 | Tauroursodeoxycholate [extracellular space] + Reduced glutathione [cytosol] + Bicarbonate [cytosol] → Tauroursodeoxycholate [cytosol] + Reduced glutathione [extracellular space] + Bicarbonate [extracellular space] | several | - | - | -
Resistance-Nodulation-Cell Division (RND) TCDB:2.A.60.1.14 | Bilirubin cytosol [extracellular space] + Reduced glutathione [cytosol] + Bicarbonate [cytosol] → Bilirubin cytosol [cytosol] + Reduced glutathione [extracellular space] + Bicarbonate [extracellular space] | several | - | - | -
Resistance-Nodulation-Cell Division (RND) TCDB:2.A.60.1.5 | Reduced glutathione [cytosol] + Bicarbonate [cytosol] + Leukotriene C4 ER [extracellular space] → Reduced glutathione [extracellular space] + Bicarbonate [extracellular space] + Leukotriene C4 ER [cytosol] | several | - | - | -
Resistance-Nodulation-Cell Division (RND) TCDB:2.A.60.1.5 | Thromboxane-b2 [extracellular space] + Reduced glutathione [cytosol] + Bicarbonate [cytosol] → Thromboxane-b2 [cytosol] + Reduced glutathione [extracellular space] + Bicarbonate [extracellular space] | several | - | - | -
Resistance-Nodulation-Cell Division (RND) TCDB:2.A.60.1.14 | Reduced glutathione [cytosol] + Bicarbonate [cytosol] + Norepinephrine [extracellular space] → Reduced glutathione [extracellular space] + Bicarbonate [extracellular space] + Norepinephrine [cytosol] | several | - | - | -
Noradrenaline secretion via secretory vesicle (ATP driven) | 2 ATP C10H12N5O13P3 [cytosol] + 2 H2O [cytosol] + 3 Norepinephrine [cytosol] → 2 ADP C10H12N5O10P2 [cytosol] + 2 H+ [cytosol] + 3 Norepinephrine [extracellular space] + 2 Phosphate [cytosol] | several | - | - | -
NRPPHRt4 LPAREN 2 RPAREN r | 2 Sodium [extracellular space] + Norepinephrine [extracellular space] → 2 Sodium [cytosol] + Norepinephrine [cytosol] | several | - | - | -
Secretion of Noradrenaline  via Secretory Vesicle (ATP Driven) | ATP C10H12N5O13P3 [cytosol] + H2O [cytosol] + Norepinephrine [cytosol] → ADP C10H12N5O10P2 [cytosol] + H+ [cytosol] + Norepinephrine [extracellular space] + Phosphate [cytosol] | several | - | - | -
Norepinephrine uniport | Norepinephrine [extracellular space] → Norepinephrine [cytosol] | several | - | - | -
HMR 9615 | Sodium [extracellular space] + Norepinephrine [extracellular space] → Sodium [cytosol] + Norepinephrine [cytosol] | several | - | - | -
Resistance-Nodulation-Cell Division (RND) TCDB:2.A.60.1.14 | Reduced glutathione [cytosol] + Bicarbonate [cytosol] + Serotonin [extracellular space] → Reduced glutathione [extracellular space] + Bicarbonate [extracellular space] + Serotonin [cytosol] | several | - | - | -
Resistance-Nodulation-Cell Division (RND) TCDB:2.A.60.1.2 | Reduced glutathione [cytosol] + Bicarbonate [cytosol] + Leukotriene A4 cytosol [extracellular space] → Reduced glutathione [extracellular space] + Bicarbonate [extracellular space] + Leukotriene A4 cytosol [cytosol] | several | - | - | -
Resistance-Nodulation-Cell Division (RND) TCDB:2.A.60.1.2 | Prostaglandin C1(1-) [extracellular space] + Reduced glutathione [cytosol] + Bicarbonate [cytosol] → Prostaglandin C1(1-) [cytosol] + Reduced glutathione [extracellular space] + Bicarbonate [extracellular space] | several | - | - | -
Resistance-Nodulation-Cell Division (RND) TCDB:2.A.60.1.2 | Prostaglandin-c2 [extracellular space] + Reduced glutathione [cytosol] + Bicarbonate [cytosol] → Prostaglandin-c2 [cytosol] + Reduced glutathione [extracellular space] + Bicarbonate [extracellular space] | several | - | - | -
Resistance-Nodulation-Cell Division (RND) TCDB:2.A.60.1.2 | Prostaglandin-d1 [extracellular space] + Reduced glutathione [cytosol] + Bicarbonate [cytosol] → Prostaglandin-d1 [cytosol] + Reduced glutathione [extracellular space] + Bicarbonate [extracellular space] | several | - | - | -

Subsystem: Transport, extracellular